Pathway: Microbial metabolism in diverse environments - Candidatus Blochmanniella floridana
KEGG pathway bfl01120
Organism: Candidatus Blochmanniella floridana (Prokaryotes > Bacteria > Enterobacteria > Blochmanniella)
Derived from the reference map by orthology, which does not show that the pathway is active here.
Class: Pathway map

Pentose phosphate pathway (Pentose phosphate cycle) (module M00004, complete in this genome):
1. beta-D-Glucose 6-phosphate <=> D-Glucono-1,5-lactone 6-phosphate. beta-D-Glucose 6-phosphate + NADP+ <=> D-Glucono-1,5-lactone 6-phosphate + NADPH + H+ (R02736, EC 1.1.1.363, 1.1.1.49). Catalysed by glucose-6-phosphate 1-dehydrogenase: zwf (Bfl449). Alternatively: beta-D-Glucose 6-phosphate + NAD+ <=> D-Glucono-1,5-lactone 6-phosphate + NADH + H+ (R10907, EC 1.1.1.363). Catalysed by glucose-6-phosphate 1-dehydrogenase: zwf.
2. D-Glucono-1,5-lactone 6-phosphate <=> 6-Phospho-D-gluconate. D-Glucono-1,5-lactone 6-phosphate + H2O <=> 6-Phospho-D-gluconate (R02035, EC 3.1.1.31). Catalysed by 6-phosphogluconolactonase: ybhE (Bfl341).
3. 6-Phospho-D-gluconate <=> D-Ribulose 5-phosphate. 6-Phospho-D-gluconate + NADP+ <=> D-Ribulose 5-phosphate + CO2 + NADPH + H+ (R01528, EC 1.1.1.44). Catalysed by 6-phosphogluconate dehydrogenase: gnd (Bfl470). Alternatively: 6-Phospho-D-gluconate + NAD+ <=> D-Ribulose 5-phosphate + CO2 + NADH + H+ (R10221, EC 1.1.1.343). Catalysed by 6-phosphogluconate dehydrogenase: gnd.
4. D-Ribulose 5-phosphate <=> D-Xylulose 5-phosphate (R01529, EC 5.1.3.1). Catalysed by ribulose-phosphate 3-epimerase: rpe (Bfl570).
5. From the product of step 3: D-Ribulose 5-phosphate <=> D-Ribose 5-phosphate. D-Ribose 5-phosphate <=> D-Ribulose 5-phosphate (R01056, EC 5.3.1.6). Catalysed by ribose 5-phosphate isomerase A: rpiA (Bfl256).
6. D-Ribose 5-phosphate + D-Xylulose 5-phosphate <=> Sedoheptulose 7-phosphate + D-Glyceraldehyde 3-phosphate. Sedoheptulose 7-phosphate + D-Glyceraldehyde 3-phosphate <=> D-Ribose 5-phosphate + D-Xylulose 5-phosphate (R01641, EC 2.2.1.1). Catalysed by transketolase: tktA (Bfl516).
7. Sedoheptulose 7-phosphate + D-Glyceraldehyde 3-phosphate <=> D-Erythrose 4-phosphate + D-Fructose 6-phosphate (R08575, EC 2.2.1.2). Catalysed by transaldolase: talA (Bfl515).
8. D-Erythrose 4-phosphate + D-Xylulose 5-phosphate <=> D-Fructose 6-phosphate + D-Glyceraldehyde 3-phosphate. D-Fructose 6-phosphate + D-Glyceraldehyde 3-phosphate <=> D-Erythrose 4-phosphate + D-Xylulose 5-phosphate (R01067, EC 2.2.1.1). Catalysed by transketolase: tktA.
9. D-Fructose 6-phosphate <=> alpha-D-Glucose 6-phosphate. alpha-D-Glucose 6-phosphate <=> D-Fructose 6-phosphate (R13199, EC 5.3.1.9). Catalysed by glucose-6-phosphate isomerase: pgi (Bfl629).
10. alpha-D-Glucose 6-phosphate <=> beta-D-Glucose 6-phosphate (R02739, EC 5.3.1.9). Catalysed by glucose-6-phosphate isomerase: pgi.

Assimilatory sulfate reduction, sulfate => H2S (module M00176, complete in this genome):
1. Sulfate <=> Adenylyl sulfate. ATP + Sulfate <=> Diphosphate + Adenylyl sulfate (R00529, EC 2.7.7.4). Catalysed by sulfate adenylyltransferase subunit 1: cysN (Bfl163); sulfate adenylyltransferase subunit 2: cysD (Bfl162).
2. Adenylyl sulfate <=> 3'-Phosphoadenylyl sulfate. ATP + Adenylyl sulfate <=> ADP + 3'-Phosphoadenylyl sulfate (R00509, EC 2.7.1.25). Catalysed by adenylylsulfate kinase: cysC (Bfl164).
3. 3'-Phosphoadenylyl sulfate <=> Sulfite. Thioredoxin + 3'-Phosphoadenylyl sulfate <=> Thioredoxin disulfide + Sulfite + Adenosine 3',5'-bisphosphate (R02021, EC 1.8.4.8). Catalysed by phosphoadenosine phosphosulfate reductase: cysH (Bfl160).
4. Sulfite <=> Hydrogen sulfide. Hydrogen sulfide + 3 NADP+ + 3 H2O <=> Sulfite + 3 NADPH + 3 H+ (R00858, EC 1.8.1.2). Catalysed by sulfite reductase (NADPH) flavoprotein alpha-component: cysJ (Bfl158); sulfite reductase (NADPH) hemoprotein beta-component: cysI (Bfl159).

Reductive pentose phosphate cycle (Calvin cycle) (module M00165, partly present):
1. CO2 + D-Ribulose 1,5-bisphosphate <=> 3-Phospho-D-glycerate. Reaction R00024. No gene is listed for this step.
2. 3-Phospho-D-glycerate <=> 3-Phospho-D-glyceroyl phosphate. ATP + 3-Phospho-D-glycerate <=> ADP + 3-Phospho-D-glyceroyl phosphate (R01512, EC 2.7.2.3). Catalysed by phosphoglycerate kinase: pgk (Bfl254).
3. 3-Phospho-D-glyceroyl phosphate <=> D-Glyceraldehyde 3-phosphate. D-Glyceraldehyde 3-phosphate + Orthophosphate + NAD+ <=> 3-Phospho-D-glyceroyl phosphate + NADH + H+ (R01061, EC 1.2.1.12). Catalysed by glyceraldehyde 3-phosphate dehydrogenase (phosphorylating): gapA (Bfl437).
4. D-Glyceraldehyde 3-phosphate <=> Glycerone phosphate (R01015, EC 5.3.1.1). Catalysed by triosephosphate isomerase (TIM): tpiA (Bfl601).
5. D-Glyceraldehyde 3-phosphate + Glycerone phosphate <=> D-Fructose 1,6-bisphosphate. D-Fructose 1,6-bisphosphate <=> Glycerone phosphate + D-Glyceraldehyde 3-phosphate (R01068, EC 4.1.2.13). Catalysed by fructose-bisphosphate aldolase, class II: fba (Bfl255).
6. D-Fructose 1,6-bisphosphate <=> D-Fructose 6-phosphate. Reaction R00762. No gene is listed for this step.
7. D-Fructose 6-phosphate + D-Glyceraldehyde 3-phosphate <=> D-Erythrose 4-phosphate + D-Xylulose 5-phosphate. Reaction R01067 (tktA), as in step 8 of module M00004.
8. D-Erythrose 4-phosphate + Glycerone phosphate <=> Sedoheptulose 1,7-bisphosphate. Sedoheptulose 1,7-bisphosphate <=> Glycerone phosphate + D-Erythrose 4-phosphate (R01829, EC 4.1.2.13). Catalysed by fructose-bisphosphate aldolase, class II: fba.
9. From the product of step 7: D-Erythrose 4-phosphate + D-Fructose 6-phosphate <=> Sedoheptulose 7-phosphate + D-Glyceraldehyde 3-phosphate. Reaction R08575 (talA), as in step 7 of module M00004.
10. From the product of step 8: Sedoheptulose 1,7-bisphosphate <=> Sedoheptulose 7-phosphate. Reaction R01845. No gene is listed for this step.
11. Sedoheptulose 7-phosphate + D-Glyceraldehyde 3-phosphate <=> D-Ribose 5-phosphate + D-Xylulose 5-phosphate. Reaction R01641 (tktA), as in step 6 of module M00004.
12. D-Ribose 5-phosphate <=> D-Ribulose 5-phosphate. Reaction R01056 (rpiA), as in step 5 of module M00004.
13. From the product of step 11: D-Xylulose 5-phosphate <=> D-Ribulose 5-phosphate. Reaction R01529 (rpe), as in step 4 of module M00004.
14. D-Ribulose 5-phosphate <=> D-Ribulose 1,5-bisphosphate. Reaction R01523. No gene is listed for this step.

Further reactions:
* Acetyl-CoA <=> Malonyl-CoA. ATP + Acetyl-CoA + HCO3- <=> ADP + Orthophosphate + Malonyl-CoA (R00742, EC 6.4.1.2). Catalysed by acetyl-CoA carboxylase, biotin carboxylase subunit: accC (Bfl291); acetyl-CoA carboxylase carboxyl transferase subunit alpha: accA (Bfl287); acetyl-CoA carboxylase carboxyl transferase subunit beta: accD (Bfl495); acetyl-CoA carboxylase biotin carboxyl carrier protein: accB (Bfl292).
* Succinate <=> Fumarate. Quinone + Succinate <=> Hydroquinone + Fumarate (R02164, EC 1.3.5.1). Catalysed by succinate dehydrogenase flavoprotein subunit: sdhA (Bfl329); succinate dehydrogenase iron-sulfur subunit: sdhB (Bfl330); succinate dehydrogenase cytochrome b subunit: sdhC (Bfl327); succinate dehydrogenase membrane anchor subunit: sdhD (Bfl328).
* Fumarate <=> (S)-Malate. (S)-Malate <=> Fumarate + H2O (R01082, EC 4.2.1.2). Catalysed by fumarate hydratase, class II: fumC (Bfl373).
* Succinate <=> Succinyl-CoA. ATP + Succinate + CoA <=> ADP + Orthophosphate + Succinyl-CoA (R00405, EC 6.2.1.5). Catalysed by succinyl-CoA synthetase alpha subunit: sucD (Bfl334); succinyl-CoA synthetase beta subunit: sucC (Bfl333).
* Glycine <=> L-Serine. 5,10-Methylenetetrahydrofolate + Glycine + H2O <=> Tetrahydrofolate + L-Serine (R00945, EC 2.1.2.1). Catalysed by glycine hydroxymethyltransferase: glyA (Bfl536).
* 2-Phospho-D-glycerate <=> Phosphoenolpyruvate. 2-Phospho-D-glycerate <=> Phosphoenolpyruvate + H2O (R00658, EC 4.2.1.11). Catalysed by enolase 1/2/3: eno (Bfl157).
* 10-Formyltetrahydrofolate <=> 5,10-Methenyltetrahydrofolate. 5,10-Methenyltetrahydrofolate + H2O <=> 10-Formyltetrahydrofolate + H+ (R01655, EC 3.5.4.9). Catalysed by methylenetetrahydrofolate dehydrogenase (NADP+) / methenyltetrahydrofolate cyclohydrolase: folD (Bfl305).
* 5,10-Methenyltetrahydrofolate <=> 5,10-Methylenetetrahydrofolate. 5,10-Methylenetetrahydrofolate + NADP+ <=> 5,10-Methenyltetrahydrofolate + NADPH (R01220, EC 1.5.1.5). Catalysed by methylenetetrahydrofolate dehydrogenase (NADP+) / methenyltetrahydrofolate cyclohydrolase: folD.
* 5,10-Methylenetetrahydrofolate <=> 5-Methyltetrahydrofolate. 5-Methyltetrahydrofolate + NAD+ <=> 5,10-Methylenetetrahydrofolate + NADH + H+ (R07168, EC 1.5.1.54). Catalysed by methylenetetrahydrofolate reductase (NADH): metF (Bfl597).
* L-Aspartate <=> 4-Phospho-L-aspartate. ATP + L-Aspartate <=> ADP + 4-Phospho-L-aspartate (R00480, EC 2.7.2.4). Catalysed by bifunctional aspartokinase / homoserine dehydrogenase 1: thrA (Bfl111).
* 4-Phospho-L-aspartate <=> L-Aspartate 4-semialdehyde. L-Aspartate 4-semialdehyde + Orthophosphate + NADP+ <=> 4-Phospho-L-aspartate + NADPH + H+ (R02291, EC 1.2.1.11). Catalysed by aspartate-semialdehyde dehydrogenase: asd (Bfl574).
* D-Fructose 6-phosphate <=> D-Fructose 1,6-bisphosphate. ATP + D-Fructose 6-phosphate <=> ADP + D-Fructose 1,6-bisphosphate (R00756, EC 2.7.1.11). Catalysed by 6-phosphofructokinase 1: pfkA (Bfl602).
* (S)-Malate <=> Oxaloacetate. (S)-Malate + Quinone <=> Oxaloacetate + Hydroquinone (R00361, EC 1.1.5.4). Catalysed by malate dehydrogenase (quinone): mqo (Bfl529).
* Pyruvate <=> Phosphoenolpyruvate. ATP + Pyruvate <=> ADP + Phosphoenolpyruvate (R00200, EC 2.7.1.40). Catalysed by pyruvate kinase: pykA (Bfl450).
* Pyruvate <=> Acetyl-CoA. Pyruvate + CoA + NAD+ <=> Acetyl-CoA + CO2 + NADH + H+ (R00209, EC 1.2.1.104). Catalysed by pyruvate dehydrogenase E1 component: aceE (Bfl153); dihydrolipoyl dehydrogenase: lpdA (Bfl151); pyruvate dehydrogenase E2 component (dihydrolipoyllysine-residue acetyltransferase): aceF (Bfl152).
* 2-Oxoglutarate <=> Succinyl-CoA. 2-Oxoglutarate + CoA + NAD+ <=> Succinyl-CoA + CO2 + NADH + H+ (R08549, EC 1.2.1.105). Catalysed by 2-oxoglutarate dehydrogenase E1 component: sucA (Bfl331); dihydrolipoyl dehydrogenase: lpdA; 2-oxoglutarate dehydrogenase E2 component (dihydrolipoamide succinyltransferase): sucB (Bfl332).
* L-Glutamate <=> L-Glutamyl-tRNA(Glu). tRNA(Glu) + L-Glutamate + ATP <=> L-Glutamyl-tRNA(Glu) + Diphosphate + AMP (R05578, EC 6.1.1.17). Catalysed by glutamyl-tRNA synthetase: gltX (Bfl504).
* Porphobilinogen <=> Hydroxymethylbilane. 4 Porphobilinogen + H2O <=> Hydroxymethylbilane + 4 Ammonia (R00084, EC 2.5.1.61). Catalysed by hydroxymethylbilane synthase: hemC (Bfl580).
* Hydroxymethylbilane <=> Uroporphyrinogen III. Hydroxymethylbilane <=> Uroporphyrinogen III + H2O (R03165, EC 4.2.1.75). Catalysed by uroporphyrinogen-III synthase: hemD (Bfl581).
* Uroporphyrinogen III <=> Precorrin 2. 2 S-Adenosyl-L-methionine + Uroporphyrinogen III <=> 2 S-Adenosyl-L-homocysteine + Precorrin 2 (R03194, EC 2.1.1.107). Catalysed by uroporphyrin-III C-methyltransferase / precorrin-2 dehydrogenase / sirohydrochlorin ferrochelatase: cysG (Bfl161).
* Precorrin 2 <=> Sirohydrochlorin. Precorrin 2 + NAD+ <=> Sirohydrochlorin + NADH + H+ (R03947, EC 1.3.1.76). Catalysed by uroporphyrin-III C-methyltransferase / precorrin-2 dehydrogenase / sirohydrochlorin ferrochelatase: cysG.
* D-Ribose 5-phosphate <=> 5-Phospho-alpha-D-ribose 1-diphosphate. ATP + D-Ribose 5-phosphate <=> AMP + 5-Phospho-alpha-D-ribose 1-diphosphate (R01049, EC 2.7.6.1). Catalysed by ribose-phosphate pyrophosphokinase: prsA (Bfl346).
* L-Serine <=> O-Acetyl-L-serine. L-Serine + Acetyl-CoA <=> O-Acetyl-L-serine + CoA (R00586, EC 2.3.1.30). Catalysed by serine O-acetyltransferase: cysE (Bfl603).
* Hydrogen sulfide + O-Acetyl-L-serine <=> Acetate + L-Cysteine. O-Acetyl-L-serine + Hydrogen sulfide <=> L-Cysteine + Acetate (R00897, EC 2.5.1.47). Catalysed by cysteine synthase: cysK (Bfl508).
* L-Serine <=> 5,10-Methylenetetrahydromethanopterin. L-Serine + 5,6,7,8-Tetrahydromethanopterin <=> 5,10-Methylenetetrahydromethanopterin + Glycine + H2O (R09099, EC 2.1.2.1). Catalysed by glycine hydroxymethyltransferase: glyA.
* 2-Phospho-D-glycerate <=> 3-Phospho-D-glycerate (R01518, EC 5.4.2.11). Catalysed by 2,3-bisphosphoglycerate-dependent phosphoglycerate mutase: gpmA (Bfl342).
* alpha-D-Glucose 6-phosphate <=> beta-D-Fructose 6-phosphate (R02740, EC 5.3.1.9). Catalysed by glucose-6-phosphate isomerase: pgi.
* 4-Hydroxybenzoate <=> Phenol. 4-Hydroxybenzoate <=> Phenol + CO2 (R01238, EC 4.1.1.61). Catalysed by flavin prenyltransferase: ubiX (Bfl375).
* L-Aspartate 4-semialdehyde <=> (2S,4S)-4-Hydroxy-2,3,4,5-tetrahydrodipicolinate. L-Aspartate 4-semialdehyde + Pyruvate <=> (2S,4S)-4-Hydroxy-2,3,4,5-tetrahydrodipicolinate + H2O (R10147, EC 4.3.3.7). Catalysed by 4-hydroxy-tetrahydrodipicolinate synthase: dapA (Bfl518).
* Urea <=> HCO3- + Ammonia. Urea + 2 H2O <=> HCO3- + 2 Ammonia (R13420, EC 3.5.1.5). Catalysed by urease subunit alpha: ureC (Bfl523); urease subunit beta: ureB (Bfl524); urease subunit gamma: ureA (Bfl525).
* Ammonia <=> L-Glutamine. ATP + L-Glutamate + Ammonia <=> ADP + Orthophosphate + L-Glutamine (R00253, EC 6.3.1.2). Catalysed by glutamine synthetase: glnA (Bfl618).
* 3'-Phosphoadenylyl sulfate <=> Adenylyl sulfate. 3'-Phosphoadenylyl sulfate + H2O <=> Adenylyl sulfate + Orthophosphate (R00508, EC 3.1.3.7). Catalysed by 3'(2'), 5'-bisphosphate nucleotidase: cysQ (Bfl088).
* O-Succinyl-L-homoserine + Hydrogen sulfide <=> L-Homocysteine + Succinate (R01288, EC 2.5.1.48). Catalysed by cystathionine gamma-synthase: metB (Bfl598).
* D-Fructose 1-phosphate <=> Glycerone phosphate. D-Fructose 1-phosphate <=> Glycerone phosphate + D-Glyceraldehyde (R02568, EC 4.1.2.13). Catalysed by fructose-bisphosphate aldolase, class II: fba.
* D-Glucose 1-phosphate <=> alpha-D-Glucose 6-phosphate (R00959, EC 5.4.2.2). Catalysed by phosphoglucomutase: pgm (Bfl326).
* Pyridoxamine <=> Pyridoxal. Pyridoxamine + H2O + Oxygen <=> Pyridoxal + Ammonia + Hydrogen peroxide (R01710, EC 1.4.3.5). Catalysed by pyridoxamine 5'-phosphate oxidase: pdxH (Bfl370).
* Pyridoxine <=> Pyridoxal. Pyridoxine + Oxygen <=> Pyridoxal + Hydrogen peroxide (R01711, EC 1.4.3.5). Catalysed by pyridoxamine 5'-phosphate oxidase: pdxH.
* L-Homoserine <=> O-Phospho-L-homoserine. ATP + L-Homoserine <=> ADP + O-Phospho-L-homoserine (R01771, EC 2.7.1.39). Catalysed by homoserine kinase: thrB (Bfl112).
* O-Phospho-L-homoserine <=> L-Threonine. O-Phospho-L-homoserine + H2O <=> L-Threonine + Orthophosphate (R01466, EC 4.2.3.1). Catalysed by threonine synthase: thrC (Bfl113).
* L-Homoserine <=> L-Aspartate 4-semialdehyde. L-Homoserine + NAD+ <=> L-Aspartate 4-semialdehyde + NADH + H+ (R01773, EC 1.1.1.3). Catalysed by bifunctional aspartokinase / homoserine dehydrogenase 1: thrA.
* L-Homoserine <=> L-Aspartate 4-semialdehyde. L-Homoserine + NADP+ <=> L-Aspartate 4-semialdehyde + NADPH + H+ (R01775, EC 1.1.1.3). Catalysed by bifunctional aspartokinase / homoserine dehydrogenase 1: thrA.
* L-Homoserine <=> O-Succinyl-L-homoserine. Succinyl-CoA + L-Homoserine <=> CoA + O-Succinyl-L-homoserine (R01777, EC 2.3.1.46). Catalysed by homoserine O-succinyltransferase/O-acetyltransferase: metA (Bfl630).
* N-Succinyl-LL-2,6-diaminoheptanedioate <=> LL-2,6-Diaminoheptanedioate. N-Succinyl-LL-2,6-diaminoheptanedioate + H2O <=> Succinate + LL-2,6-Diaminoheptanedioate (R02734, EC 3.5.1.18). Catalysed by succinyl-diaminopimelate desuccinylase: dapE (Bfl517).
* LL-2,6-Diaminoheptanedioate <=> meso-2,6-Diaminoheptanedioate (R02735, EC 5.1.1.7). Catalysed by diaminopimelate epimerase: dapF (Bfl579).
* meso-2,6-Diaminoheptanedioate <=> L-Lysine. meso-2,6-Diaminoheptanedioate <=> L-Lysine + CO2 (R00451, EC 4.1.1.20). Catalysed by diaminopimelate decarboxylase: lysA (Bfl263).
* O-Phospho-L-serine <=> 3-Phosphonooxypyruvate. O-Phospho-L-serine + 2-Oxoglutarate <=> 3-Phosphonooxypyruvate + L-Glutamate (R04173, EC 2.6.1.52). Catalysed by phosphoserine aminotransferase: serC (Bfl383).
* 2,3,4,5-Tetrahydrodipicolinate <=> (2S,4S)-4-Hydroxy-2,3,4,5-tetrahydrodipicolinate. 2,3,4,5-Tetrahydrodipicolinate + NAD+ + H2O <=> (2S,4S)-4-Hydroxy-2,3,4,5-tetrahydrodipicolinate + NADH + H+ (R04198, EC 1.17.1.8). Catalysed by 4-hydroxy-tetrahydrodipicolinate reductase: dapB (Bfl121).
* 2,3,4,5-Tetrahydrodipicolinate <=> (2S,4S)-4-Hydroxy-2,3,4,5-tetrahydrodipicolinate. 2,3,4,5-Tetrahydrodipicolinate + NADP+ + H2O <=> (2S,4S)-4-Hydroxy-2,3,4,5-tetrahydrodipicolinate + NADPH + H+ (R04199, EC 1.17.1.8). Catalysed by 4-hydroxy-tetrahydrodipicolinate reductase: dapB.
* 2,3,4,5-Tetrahydrodipicolinate <=> N-Succinyl-2-L-amino-6-oxoheptanedioate. Succinyl-CoA + 2,3,4,5-Tetrahydrodipicolinate + H2O <=> CoA + N-Succinyl-2-L-amino-6-oxoheptanedioate (R04365, EC 2.3.1.117). Catalysed by 2,3,4,5-tetrahydropyridine-2,6-dicarboxylate N-succinyltransferase: dapD (Bfl269).

Modules complete in this genome:
* Pentose phosphate pathway (Pentose phosphate cycle) (M00004)
* Pentose phosphate pathway, oxidative phase, glucose-6P => ribulose-5P (M00006)
* Pentose phosphate pathway, non-oxidative phase, fructose-6P => ribose-5P (M00007)
* Assimilatory sulfate reduction, sulfate => H2S (M00176)

Related pathways:
* Glycolysis / Gluconeogenesis; Citrate cycle (TCA cycle); Pentose phosphate pathway; Fructose and mannose metabolism; Purine metabolism; Glycine, serine and threonine metabolism; Lysine biosynthesis; Lysine degradation; Tyrosine metabolism; Phenylalanine metabolism; Inositol phosphate metabolism; Pyruvate metabolism; Glyoxylate and dicarboxylate metabolism; Methane metabolism; Carbon fixation by Calvin cycle; Other carbon fixation pathways; Vitamin B6 metabolism; Sulfur metabolism
